Pathway: Fluorobenzoate degradation - Mycobacterium tuberculosis HKBS1
KEGG pathway mtq00364
Organism: Mycobacterium tuberculosis HKBS1 (Prokaryotes > Bacteria > Actinomycetota > Mycobacterium)
Derived from the reference map by orthology, which does not show that the pathway is active here.
Class: Metabolism > Xenobiotics biodegradation and metabolism

Reactions:
5-Fluoromuconolactone => 2-Maleylacetate. 5-Fluoromuconolactone + H2O <=> 2-Maleylacetate + Hydrofluoric acid (R08120, EC 3.1.1.45). Catalysed by carboxymethylenebutenolidase: HKBS1_2174.
4-Fluoromuconolactone => 2-Maleylacetate. 4-Fluoromuconolactone + H2O <=> 2-Maleylacetate + Hydrofluoric acid (R08121, EC 3.1.1.45). Catalysed by carboxymethylenebutenolidase: HKBS1_2174.
